AGORA2 Streptococcus agalactiae A909: Valine, leucine, and isoleucine metabolism
Organism: Streptococcus agalactiae A909
10 reactions and 4 genes.

1. pyruvatethiamin diphosphate acetaldehydetransferase, EC 2.2.1.6
   H+ + Pyruvate + Thiamine diphosphate => CO2 + Hydroxy ethyl Thiamin diphosphate  (cytosol)
   Genes: 205921.3.peg.1561
   MetaNetX MNXR73600

2. 3 hydroxyisobutyrate dehydrogenase, EC 1.1.1.31
   3-hydroxy-2-methylpropanoate + NAD+ => 2-methyl-3-oxopropanoate + H+ + NADH  (cytosol)
   Genes: g.352.peg.171
   MetaNetX MNXR2960

3. Isoleucine Transaminase, EC 2.6.1.42
   2-Oxoglutarate + L-isoleucine <=> 3-methyl-2-oxopentanoate + L-glutamate  (cytosol)
   Genes: 205921.4.1185_18.peg
   Rhea 24804; KEGG R02199; MetaNetX MNXR96228

4. 2-oxoisovalerate dehydrogenase (acylating; 3-methyl-2-oxopentanoate), EC 1.2.1.25
   3-methyl-2-oxopentanoate + CoA + NAD+ => 2-methylbutanoyl-CoA(4-) + CO2 + NADH  (cytosol)
   MetaNetX MNXR79602

5. Leucine Transaminase, EC 2.6.1.42, 2.6.1.6, 2.6.1.67
   2-Oxoglutarate + L-leucine <=> 4-methyl-2-oxopentanoate + L-glutamate  (cytosol)
   Genes: 205921.4.1185_18.peg
   Rhea 18324; KEGG R01090; MetaNetX MNXR96229

6. 2-oxoisovalerate dehydrogenase (acylating; 4-methyl-2-oxopentaoate), EC 1.2.1.25
   4-methyl-2-oxopentanoate + CoA + NAD+ <=> CO2 + Isovaleryl-CoA + NADH  (cytosol)
   MetaNetX MNXR3955

7. Valine Transaminase, EC 2.6.1.42, 2.6.1.6
   2-Oxoglutarate + L-valine <=> 3-methyl-2-oxobutanoate + L-glutamate  (cytosol)
   Genes: 205921.4.1185_18.peg
   KEGG R01214; MetaNetX MNXR96230

8. ketol-acid reductoisomerase (2-Acetolactate), EC 1.1.1.86
   (S)-2-Aceto-2-hydroxybutanoate + H+ + NADPH <=> (R)-2,3-Dihydroxy-3-methylpentanoate + NADP+  (cytosol)

9. Dihydroxy-acid dehydratase (2,3-dihydroxy-3-methylpentanoate), EC 4.2.1.9
   (R)-2,3-Dihydroxy-3-methylpentanoate => 3-methyl-2-oxopentanoate + H2O  (cytosol)
   MetaNetX MNXR79704

10. 2-Methylacetyl-CoA thiolase, EC 2.3.1.16
   2-methylacetoacetyl-CoA(4-) + CoA => Acetyl-CoA + Propanoyl-CoA  (cytosol)
   Genes: g.352.peg.1474
   MetaNetX MNXR342